Glycerophospholipid metabolism in Corynebacterium glutamicum (strain ATCC 13032 / DSM 20300 / JCM 1318 / LMG 3730 / NCIMB 10025)
Subsystem of Path2Models BMID000000142521, a genome-scale metabolic model of Corynebacterium glutamicum (strain ATCC 13032 / DSM 20300 / JCM 1318 / LMG 3730 / NCIMB 10025). It holds 14 reactions and 20 genes.
The model assigns no subsystems; reactions are grouped by the KEGG pathway of their KEGG reaction, so a group may be only a fragment of its pathway. Arrows are two-way because the pipeline did not curate directions.

- H2O + sn-glycero-3-phosphoethanolamine zwitterion <=> H(+) + ethanolamine + sn-glycerol 3-phosphate(2-) in the intracellular. sn-Glycero-3-phosphoethanolamine glycerophosphohydrolase (EC 3.1.4.2, 3.1.4.46), encoded by cg1572 or cg3215.
- H(+) + NADH(2-) + glycerone phosphate <=> sn-glycerol 3-phosphate(2-) + NAD(+) in the intracellular. sn-Glycerol-3-phosphate:NAD+ 2-oxidoreductase (EC 1.1.1.261, 1.1.1.8, 1.1.1.94), encoded by cg1492.
- H(+) + NADPH + glycerone phosphate <=> NADP(+) + sn-glycerol 3-phosphate(2-) in the intracellular. sn-Glycerol-3-phosphate:NADP+ 2-oxidoreductase (EC 1.1.1.261, 1.1.1.94), encoded by cg1492 or MetaCyc_GJDM_1629_MONOMER or MetaCyc_GJDM_1304_MONOMER.
- H(+) + sn-glycerol 3-phosphate(2-) + FAD <=> H(+) + FADH2 + glycerone phosphate in the intracellular. sn-Glycerol-3-phosphate:(acceptor) 2-oxidoreductase (EC 1.1.5.3, 1.1.99.5), encoded by cg1853.
- H2O + L-alpha-glycerophosphocholine <=> H(+) + sn-glycerol 3-phosphate(2-) + choline in the intracellular. sn-Glycero-3-phosphocholine glycerophosphohydrolase (EC 3.1.4.2, 3.1.4.46), encoded by cg1572 or cg3215.
- H(+) + CMP + 3-(3-sn-phosphatidyl)-sn-glycerol 1-phosphate <=> a CDP-diacylglycerol + sn-glycerol 3-phosphate(2-) in the intracellular. CDP-diacylglycerol:sn-glycerol-3-phosphate 3-phosphatidyltransferase (EC 2.7.8.5), encoded by cg1878 or cg2154 or MetaCyc_GJDM_1650_MONOMER or MetaCyc_GJDM_1943_MONOMER.
- H(+) + diphosphate(3-) + a CDP-diacylglycerol <=> H(+) + a 1,2-diacylglycerol-3-phosphate + CTP(3-) in the intracellular. CTP:phosphatidate cytidyltransferase (EC 2.7.7.41), encoded by cg2216 or MetaCyc_GJDM_2000_MONOMER.
- a 1,2-diacylglycerol-3-phosphate + CoA <=> 1-acyl-sn-glycerol 3-phosphate + acyl-CoA in the intracellular. acyl-CoA:1-acyl-sn-glycerol-3-phosphate 2-O-acyltransferase (EC 2.3.1.51), encoded by cg2398 or MetaCyc_GJDM_2872_MONOMER or MetaCyc_GJDM_2158_MONOMER.
- CoA + 1-acyl-sn-glycerol 3-phosphate <=> acyl-CoA + sn-glycerol 3-phosphate(2-) in the intracellular. acyl-CoA:sn-glycerol-3-phosphate 1-O-acyltransferase (EC 2.3.1.15), no gene assigned.
- H(+) + CMP + a cardiolipin <=> a CDP-diacylglycerol + sn-glycerol 3-phosphate(2-) in the intracellular. CDP-diacylglycerol:phosphatidylglycerol 3-phosphatidyltransferase (EC 2.7.8.-, 2.7.8.5), encoded by cg3037 or MetaCyc_GJDM_2725_MONOMER.
- alditol + a cardiolipin <=> 2 sn-glycerol 3-phosphate(2-) in the intracellular. R07390 (EC 2.7.8.-), encoded by cg3037 or MetaCyc_GJDM_2725_MONOMER.
- H2O + 3-(3-sn-phosphatidyl)-sn-glycerol 1-phosphate <=> sn-glycerol 3-phosphate(2-) + phosphate in the intracellular. Phosphatidylglycerophosphate phosphohydrolase (EC 3.1.3.27), no gene assigned.
- 1,2-diacyl-sn-glycerol + phosphate <=> a 1,2-diacylglycerol-3-phosphate + H2O in the intracellular. 1,2-diacyl-sn-glycerol 3-phosphate phosphohydrolase (EC 3.1.3.4, 3.1.3.81), encoded by MetaCyc_GJDM_2862_MONOMER or MetaCyc_GJDM_2865_MONOMER.
- diphosphate(3-) + sn-3-O-(geranylgeranyl)glycerol 1-phosphate(2-) <=> sn-glycerol 1-phosphate(2-) + Geranylgeranyl diphosphate in the intracellular. Geranylgeranyl diphosphate:sn-glyceryl phosphate geranylgeranyltransferase (EC 2.5.1.41), encoded by MetaCyc_GJDM_617_MONOMER.